AGORA2 Enterococcus faecalis TX0309B: Valine, leucine, and isoleucine metabolism
Organism: Enterococcus faecalis TX0309B
17 reactions and 10 genes.

1. (S)-2-methylbutanoyl-CoA:enzyme N6-(dihydrolipoyl)lysine S-(2-methylbutanoyl)transferase, EC 2.3.1.168
   2-methylbutanoyl-CoA(4-) + dihydrolipoamide <=> S-(2-Methylbutanoyl)-dihydrolipoamide + CoA  (cytosol)
   Genes: HMPREF9507_RS05980

2. 3-methylbutanoyl-CoA:enzyme N6-(dihydrolipoyl)lysine, EC 2.3.1.168
   dihydrolipoamide + Isovaleryl-CoA <=> S-(2-Methylbutanoyl)-dihydrolipoamide + CoA  (cytosol)
   Genes: HMPREF9507_RS05980

3. LPAMMBT2, EC 1.2.4.4
   2-Methyl-1-hydroxybutyl-TPP + lipoamide <=> S-(2-Methylbutanoyl)-dihydrolipoamide + Thiamine diphosphate  (cytosol)
   Genes: HMPREF9507_RS05970 and HMPREF9507_RS05975

4. Branched-chain alpha-keto acid dehydrogenase, E1 component, beta subunit (EC 1.2.4.4)
   3-methyl-2-oxobutanoate + H+ + Thiamine diphosphate => 2-Methyl-1-hydroxypropyl-TPP + CO2  (cytosol)
   Genes: HMPREF9507_RS05975 and HMPREF9507_RS05970

5. LPAMMPT, EC 1.2.4.4
   2-Methyl-1-hydroxypropyl-TPP + lipoamide <=> S-(2-Methylpropanoyl)-dihydrolipoamide + Thiamine diphosphate  (cytosol)
   Genes: HMPREF9507_RS05975 and HMPREF9507_RS05970

6. 2-methylpropanoyl-coa[c]:enzyme N6-(dihydrolipoyl)lysine, EC 2.3.1.168
   dihydrolipoamide + isobutyryl-CoA(4-) <=> S-(2-Methylpropanoyl)-dihydrolipoamide + CoA  (cytosol)
   Genes: HMPREF9507_RS05980

7. 3 methyl 2 oxopentanoate decarboxylase, EC 1.2.4.4
   3-methyl-2-oxopentanoate + H+ + Thiamine diphosphate => 2-Methyl-1-hydroxybutyl-TPP + CO2  (cytosol)
   Genes: HMPREF9507_RS05970 and HMPREF9507_RS05975

8. 4-methyl-2-oxopentanoate decarboxylase, EC 1.2.4.4
   4-methyl-2-oxopentanoate + H+ + Thiamine diphosphate => 3-Methyl-1-hydroxybutyl-TPP + CO2  (cytosol)
   Genes: HMPREF9507_RS05975 and HMPREF9507_RS05970

9. LPAMMBT, EC 1.2.4.4
   3-Methyl-1-hydroxybutyl-TPP + lipoamide <=> S-(3-Methylbutanoyl)-dihydrolipoamide + Thiamine diphosphate  (cytosol)
   Genes: HMPREF9507_RS05970 and HMPREF9507_RS05975

10. pyruvatethiamin diphosphate acetaldehydetransferase, EC 2.2.1.6
   H+ + Pyruvate + Thiamine diphosphate => CO2 + Hydroxy ethyl Thiamin diphosphate  (cytosol)
   Genes: HMPREF9507_RS08150 or (HMPREF9507_RS07450 and HMPREF9507_RS07445) or WP_002379348.1

11. Lipoamide synthase, EC 1.2.4.1
   S-Acetyldihydrolipoamide + Thiamine diphosphate => Hydroxy ethyl Thiamin diphosphate + lipoamide  (cytosol)
   Genes: HMPREF9507_RS07450 and HMPREF9507_RS07445

12. acetolactate synthase, EC 2.2.1.6
   H+ + 2 Pyruvate => (S)-2-Acetolactate + CO2  (cytosol)
   Genes: WP_002379348.1

13. (2S)-alpha-Leucine 2,3-aminomutase
   L-leucine <=> (3R)-beta-Leucine  (cytosol)
   Genes: HMPREF9507_RS11180

14. Isoleucine Transaminase, EC 2.6.1.42
   2-Oxoglutarate + L-isoleucine <=> 3-methyl-2-oxopentanoate + L-glutamate  (cytosol)
   Genes: 749504.3.309_18.peg

15. Leucine Transaminase, EC 2.6.1.42, 2.6.1.6, 2.6.1.67
   2-Oxoglutarate + L-leucine <=> 4-methyl-2-oxopentanoate + L-glutamate  (cytosol)
   Genes: 749504.3.309_18.peg

16. Valine Transaminase, EC 2.6.1.42, 2.6.1.6
   2-Oxoglutarate + L-valine <=> 3-methyl-2-oxobutanoate + L-glutamate  (cytosol)
   Genes: 749504.3.309_18.peg

17. (2R,3S)-2-methylmalyl-CoA hydro-lyase (2-methylfumaryl-CoA-forming)
   L-erythro-3-Methylmalyl-CoA <=> H2O + H+ + Mesaconyl-CoA  (cytosol)
   Genes: WP_002357164.1

Genes: HMPREF9507_RS05980, HMPREF9507_RS05975, HMPREF9507_RS05970, WP_002379348.1, HMPREF9507_RS08150, HMPREF9507_RS07450, HMPREF9507_RS07445, HMPREF9507_RS11180, 749504.3.309_18.peg, WP_002357164.1